Cell wall biosynthesis in Erysipelotrichaceae nov ERR1022464
Subsystem of AGORA2 Erysipelotrichaceae nov ERR1022464, a genome-scale metabolic model of Erysipelotrichaceae nov ERR1022464, version 2.01. It holds 44 reactions and 27 genes.

1. CDP-glycerol polyglycerophosphate glycerophosphotransferase (CDPGLYCGPT)
   N-Acetyl-beta-D-mannosaminyl-1,4-N-acetyl-D- glucosaminyldiphosphoundecaprenol + 45 CDPglycerol ⇌ 45 CMP + 45 proton + Prenol-45n teichoic acid  (cytosol)
   Genes: (ERR1022464.contigs.RAST.CDS.1640 or ERR1022464.contigs.RAST.CDS.1639) and ERR1022464.contigs.RAST.CDS.1641
   MetaNetX MNXR28650

2. D-alanine-polyphosphoribitol ligase (ALAPGPL)
   45 D-alanine + 45 ATP + Prenol-45n teichoic acid → 45 AMP + 45 Water + 45 Diphosphate + Prenol-45n teichoic acid-alanine substituted  (cytosol)
   MetaNetX MNXR28649

3. Teichoic acid D-alanine substituted export (TECAAE)
   Peptidoglycan polymer (n-1 subunits) + Prenol-45n teichoic acid-alanine substituted ⇌ glycerol teichoic acid (n=45), linked, D-ala substituted + Undecaprenyl phosphate  (cytosol)
   Genes: ERR1022464.contigs.RAST.CDS.1636 and (ERR1022464.contigs.RAST.CDS.2047 or ERR1022464.contigs.RAST.CDS.1637 or ERR1022464.contigs.RAST.CDS.1917)
   MetaNetX MNXR28654

4. UDP-N-acetylglucosamine:undecaprenylphosphate N-acetylglucosamine -1-phosphate transferase (ACGAMT), EC 2.7.8.33
   UDP-N-acetyl-alpha-D-glucosamine(2-) + Undecaprenyl phosphate → UMP + Undecaprenyl diphospho N-acetyl-glucosamine  (cytosol)
   Genes: ERR1022464.contigs.RAST.CDS.1258
   MetaNetX MNXR81467

5. Minor teichoic acid synthesis (n=30) (TECA4S)
   Water + 30 UDP-N-acetyl-D-galactosamine(2-) + 30 UDPglucose ⇌ minor teichoic acid (acetylgalactosamine glucose phosphate, n=30) + 30 UDP + 30 UMP  (cytosol)
   MetaNetX MNXR84311

6. phospho-N-acetylmuramoyl-pentapeptide-transferase (gamma-glutamate) (PAPPT2), EC 2.7.8.13
   UDP-N-acetylmuramoyl-L-alanyl-gamma-D-glutamyl-L-lysyl-D-alanyl-D-alanine + Undecaprenyl phosphate → Undecaprenyl-diphospho-N-acetylmuramoyl-L-alanyl-gamma-D-glutamyl-L-lysyl-D-alanyl-D-alanine + UMP  (cytosol)
   Genes: ERR1022464.contigs.RAST.CDS.465
   MetaNetX MNXR55822

7. UDP-N-acetylglucosamine-N-acetylmuramyl-(pentapeptide)pyrophosphoryl-undecaprenol N-acetylglucosamine transferase (UAGPT2), EC 2.4.1.227
   Undecaprenyl-diphospho-N-acetylmuramoyl-L-alanyl-gamma-D-glutamyl-L-lysyl-D-alanyl-D-alanine + UDP-N-acetyl-alpha-D-glucosamine(2-) → proton + Undecaprenyl-diphospho-N-acetylmuramoyl-(N-acetylglucosamine)-L-alanyl-gamma-D-glutamyl-L-lysyl-D-alanyl-D-alanine + UDP  (cytosol)
   Genes: ERR1022464.contigs.RAST.CDS.2461
   MetaNetX MNXR55984

8. phospho-N-acetylmuramoyl-pentapeptide-transferase (meso-2,6-diaminopimelate) (PAPPT3), EC 2.7.8.13
   Undecaprenyl phosphate + UDP-N-acetylmuramoyl-L-alanyl-D-glutamyl-meso-2,6-diaminopimeloyl-D-alanyl-D-alanine → Undecaprenyl-diphospho-N-acetylmuramoyl-L-alanyl-D-glutamyl-meso-2,6-diaminopimeloyl-D-alanyl-D-alanine + UMP  (cytosol)
   Genes: ERR1022464.contigs.RAST.CDS.465
   MetaNetX MNXR4101

9. UDP-N-acetylglucosamine-N-acetylmuramyl-(pentapeptide)pyrophosphoryl-undecaprenol N-acetylglucosamine transferase (UAGPT3), EC 2.4.1.227
   UDP-N-acetyl-alpha-D-glucosamine(2-) + Undecaprenyl-diphospho-N-acetylmuramoyl-L-alanyl-D-glutamyl-meso-2,6-diaminopimeloyl-D-alanyl-D-alanine → proton + Undecaprenyl-diphospho-N-acetylmuramoyl-(N-acetylglucosamine)-L-ala-D-glu-meso-2,6-diaminopimeloyl-D-ala-D-ala + UDP  (cytosol)
   Genes: ERR1022464.contigs.RAST.CDS.2461
   MetaNetX MNXR55985

10. Peptidoglycan subunit synthesis (PEPGLY)
   Peptidoglycan polymer (n-1 subunits) + proton + Undecaprenyl-diphospho-N-acetylmuramoyl-(N-acetylglucosamine)-L-ala-D-glu-meso-2,6-diaminopimeloyl-D-ala-D-ala → Peptidoglycan polymer (n subunits) + Carbon dioxide + Undecaprenyl diphosphate  (cytosol)
   Genes: ERR1022464.contigs.RAST.CDS.2852 or ERR1022464.contigs.RAST.CDS.538 or ERR1022464.contigs.RAST.CDS.1204 or ERR1022464.contigs.RAST.CDS.1205
   MetaNetX MNXR67415

11. undecaprenyl-diphosphatase (UDCPDP), EC 3.6.1.27
   Water + Undecaprenyl diphosphate → proton + hydrogenphosphate + Undecaprenyl phosphate  (cytosol)
   Genes: ERR1022464.contigs.RAST.CDS.2255
   MetaNetX MNXR55989

12. Teichoic acid glucose substituted export (TECAGE)
   Peptidoglycan polymer (n-1 subunits) + Prenol-45n teichoic acid-glucose substituted ⇌ glycerol teichoic acid (n=45), linked, glucose substituted + Undecaprenyl phosphate  (cytosol)
   Genes: (ERR1022464.contigs.RAST.CDS.2047 or ERR1022464.contigs.RAST.CDS.1637 or ERR1022464.contigs.RAST.CDS.1917) and ERR1022464.contigs.RAST.CDS.1636
   MetaNetX MNXR28653

13. Teichoic acid unsubstituted export (TECAUE)
   Peptidoglycan polymer (n-1 subunits) + Prenol-45n teichoic acid ⇌ glycerol teichoic acid (n=45), linked, unsubstituted + Undecaprenyl phosphate  (cytosol)
   Genes: (ERR1022464.contigs.RAST.CDS.1637 or ERR1022464.contigs.RAST.CDS.1917 or ERR1022464.contigs.RAST.CDS.2047) and ERR1022464.contigs.RAST.CDS.1636
   MetaNetX MNXR28652

14. Polyglycerol-phosphate alpha-glucosyltransferase (PGPGT)
   Prenol-45n teichoic acid + 45 UDPglucose ⇌ 45 proton + Prenol-45n teichoic acid-glucose substituted + 45 UDP  (cytosol)
   MetaNetX MNXR80491

15. glucosamine-1-phosphate N-acetyltransferase (G1PACT), EC 2.3.1.157
   Acetyl-CoA + D-Glucosamine 1-phosphate → N-Acetyl-D-glucosamine 1-phosphate + Coenzyme A + proton  (cytosol)
   Genes: ERR1022464.contigs.RAST.CDS.681 and (ERR1022464.contigs.RAST.CDS.214 or ERR1022464.contigs.RAST.CDS.681)
   MetaNetX MNXR2417

16. Hexadecanoyl(palmitoyl)-glycerol-3-phosphate O-acyltransferase (HDG3PACT)
   Glycerol 3-phosphate + fa6coa,Iso-C16:0 CoA Isohexadecanoyl-CoA ⇌ 1-hexadecanoyl-sn-glycerol 3-phosphate + Coenzyme A  (cytosol)
   Genes: ERR1022464.contigs.RAST.CDS.2503 and ERR1022464.contigs.RAST.CDS.2139
   MetaNetX MNXR80496

17. phosphoglucosamine mutase (PGAMT), EC 5.4.2.10
   D-Glucosamine 1-phosphate ⇌ D-Glucosamine 6-phosphate  (cytosol)
   Genes: ERR1022464.contigs.RAST.CDS.2464
   MetaNetX MNXR4183

18. Stearoyl-glycerol-3-phosphate O-acyltransferase (SGAT)
   Glycerol 3-phosphate + Stearoyl-CoA (n-C18:0CoA) → 1-octadecanoyl-sn-glycerol 3-phosphate + Coenzyme A  (cytosol)
   Genes: ERR1022464.contigs.RAST.CDS.2503 and ERR1022464.contigs.RAST.CDS.2139
   MetaNetX MNXR92341

19. Tetradecanoyl-CoA(myristoyl)-glycerol-3-phosphate O-acyltransferase (TDG3PACT)
   Glycerol 3-phosphate + Tetradecanoyl-CoA (n-C14:0CoA) ⇌ 1-tetradecanoyl-sn-glycerol 3-phosphate + Coenzyme A  (cytosol)
   Genes: ERR1022464.contigs.RAST.CDS.2139 and ERR1022464.contigs.RAST.CDS.2503
   MetaNetX MNXR28660

20. DTDP-4-Dehydrorhamnose 3, 5-Epimerase (TDPDRE), EC 5.1.3.13
   dTDP-4-dehydro-6-deoxy-alpha-D-glucose(2-) → dTDP-4-dehydro-6-deoxy-L-mannose(2-)  (cytosol)
   Genes: ERR1022464.contigs.RAST.CDS.48
   MetaNetX MNXR74752

21. myristoyl-lipoteichoic acid synthesis (n=24), linked, unsubstituted (TECA1S140), EC 2.7.8.12
   24 CDPglycerol + Diglucosyl-1,2 dimyristoylglycerol ⇌ 24 CMP + 24 proton + Myristoyllipoteichoic acid (n=24), linked, unsubstituted  (cytosol)
   Genes: ERR1022464.contigs.RAST.CDS.1639 or ERR1022464.contigs.RAST.CDS.1640
   MetaNetX MNXR28747

22. myristoyl-lipoteichoic acid synthesis (n=24), linked, N-acetylglucosamine substituted (TECA5S140), EC 2.7.8.-
   Myristoyllipoteichoic acid (n=24), linked, unsubstituted + 24 UDP-N-acetyl-alpha-D-glucosamine(2-) ⇌ 24 proton + Myristoyllipoteichoic acid (n=24), linked, N-acetyl-D-glucosamine + 24 UDP  (cytosol)
   Genes: ERR1022464.contigs.RAST.CDS.1258
   MetaNetX MNXR67455

23. palmitoyl-lipoteichoic acid synthesis (n=24), linked, unsubstituted (TECA1S160), EC 2.7.8.12
   24 CDPglycerol + Diglucosyl-1,2 dipalmitoylglycerol ⇌ 24 CMP + 24 proton + Palmitoyllipoteichoic acid (n=24), linked, unsubstituted  (cytosol)
   Genes: ERR1022464.contigs.RAST.CDS.1639 or ERR1022464.contigs.RAST.CDS.1640
   MetaNetX MNXR28746

24. palmitoyl-lipoteichoic acid synthesis (n=24), linked, N-acetylglucosamine substituted (TECA5S160), EC 2.7.8.-
   Palmitoyllipoteichoic acid (n=24), linked, unsubstituted + 24 UDP-N-acetyl-alpha-D-glucosamine(2-) ⇌ 24 proton + Palmitoyllipoteichoic acid (n=24), linked, N-acetyl-D-glucosamine + 24 UDP  (cytosol)
   Genes: ERR1022464.contigs.RAST.CDS.1258
   MetaNetX MNXR67454

25. stearoyl-lipoteichoic acid synthesis (n=24), linked, unsubstituted (TECA1S180), EC 2.7.8.12
   24 CDPglycerol + Diglucosyl-1,2 distearoylglycerol ⇌ 24 CMP + 24 proton + Stearoyllipoteichoic acid (n=24), linked, unsubstituted  (cytosol)
   Genes: ERR1022464.contigs.RAST.CDS.1639 or ERR1022464.contigs.RAST.CDS.1640
   MetaNetX MNXR28748

26. stearoyl-lipoteichoic acid synthesis (n=24), linked, N-acetylglucosamine substituted (TECA5S180), EC 2.7.8.-
   Stearoyllipoteichoic acid (n=24), linked, unsubstituted + 24 UDP-N-acetyl-alpha-D-glucosamine(2-) ⇌ 24 proton + Stearoyllipoteichoic acid (n=24), linked, N-acetyl-D-glucosamine + 24 UDP  (cytosol)
   Genes: ERR1022464.contigs.RAST.CDS.1258
   MetaNetX MNXR67456

27. anteisopentadecanoyl-lipoteichoic acid synthesis (n=24), linked, unsubstituted (TECA1SAI15), EC 2.7.8.12
   24 CDPglycerol + Diglucosyl-1,2 dianteisopentadecanoylglycerol ⇌ Anteisopentadecanoyllipoteichoic acid (n=24), linked, unsubstituted + 24 CMP + 24 proton  (cytosol)
   Genes: ERR1022464.contigs.RAST.CDS.1639 or ERR1022464.contigs.RAST.CDS.1640
   MetaNetX MNXR28753

28. anteisopentadecanoyl-lipoteichoic acid synthesis (n=24), linked, N-acetylglucosamine substituted (TECA5SAI15), EC 2.7.8.-
   Anteisopentadecanoyllipoteichoic acid (n=24), linked, unsubstituted + 24 UDP-N-acetyl-alpha-D-glucosamine(2-) ⇌ Anteisopentadecanoyllipoteichoic acid (n=24), linked, N-acetyl-D-glucosamine + 24 proton + 24 UDP  (cytosol)
   Genes: ERR1022464.contigs.RAST.CDS.1258
   MetaNetX MNXR67461

29. anteisoheptadecanoyl-lipoteichoic acid synthesis (n=24), linked, unsubstituted (TECA1SAI17), EC 2.7.8.12
   24 CDPglycerol + Diglucosyl-1,2 dianteisoheptadecanoylglycerol ⇌ Anteisoheptadecanoyllipoteichoic acid (n=24), linked, unsubstituted + 24 CMP + 24 proton  (cytosol)
   Genes: ERR1022464.contigs.RAST.CDS.1639 or ERR1022464.contigs.RAST.CDS.1640
   MetaNetX MNXR28750

30. anteisoheptadecanoyl-lipoteichoic acid synthesis (n=24), linked, N-acetylglucosamine substituted (TECA5SAI17), EC 2.7.8.-
   Anteisoheptadecanoyllipoteichoic acid (n=24), linked, unsubstituted + 24 UDP-N-acetyl-alpha-D-glucosamine(2-) ⇌ Anteisoheptadecanoyllipoteichoic acid (n=24), linked, N-acetyl-D-glucosamine + 24 proton + 24 UDP  (cytosol)
   Genes: ERR1022464.contigs.RAST.CDS.1258
   MetaNetX MNXR67458

31. isotetradecanoyl-lipoteichoic acid synthesis (n=24), linked, unsubstituted (TECA1SI14), EC 2.7.8.12
   24 CDPglycerol + Diglucosyl-1,2 diisotetradecanoylglycerol ⇌ 24 CMP + 24 proton + Isotetradecanoyllipoteichoic acid (n=24), linked, unsubstituted  (cytosol)
   Genes: ERR1022464.contigs.RAST.CDS.1639 or ERR1022464.contigs.RAST.CDS.1640
   MetaNetX MNXR28751

32. isotetradecanoyl-lipoteichoic acid synthesis (n=24), linked, N-acetylglucosamine substituted (TECA5SI14), EC 2.7.8.-
   Isotetradecanoyllipoteichoic acid (n=24), linked, unsubstituted + 24 UDP-N-acetyl-alpha-D-glucosamine(2-) ⇌ 24 proton + Isotetradecanoyllipoteichoic acid (n=24), linked, N-acetyl-D-glucosamine + 24 UDP  (cytosol)
   Genes: ERR1022464.contigs.RAST.CDS.1258
   MetaNetX MNXR67459

33. isopentadecanoyl-lipoteichoic acid synthesis (n=24), linked, unsubstituted (TECA1SI15), EC 2.7.8.12
   24 CDPglycerol + Diglucosyl-1,2 diisopentadecanoylglycerol ⇌ 24 CMP + 24 proton + Isopentadecanoyllipoteichoic acid (n=24), linked, unsubstituted  (cytosol)
   Genes: ERR1022464.contigs.RAST.CDS.1639 or ERR1022464.contigs.RAST.CDS.1640
   MetaNetX MNXR28752

34. isopentadecanoyl-lipoteichoic acid synthesis (n=24), linked, N-acetylglucosamine substituted (TECA5SI15), EC 2.7.8.-
   Isopentadecanoyllipoteichoic acid (n=24), linked, unsubstituted + 24 UDP-N-acetyl-alpha-D-glucosamine(2-) ⇌ 24 proton + Isopentadecanoyllipoteichoic acid (n=24), linked, N-acetyl-D-glucosamine + 24 UDP  (cytosol)
   Genes: ERR1022464.contigs.RAST.CDS.1258
   MetaNetX MNXR67460

35. isohexadecanoyl-lipoteichoic acid synthesis (n=24), linked, unsubstituted (TECA1SI16), EC 2.7.8.12
   24 CDPglycerol + Diglucosyl-1,2 diisohexadecanoylglycerol ⇌ 24 CMP + 24 proton + Isohexadecanoyllipoteichoic acid (n=24), linked, unsubstituted  (cytosol)
   Genes: ERR1022464.contigs.RAST.CDS.1640 or ERR1022464.contigs.RAST.CDS.1639
   MetaNetX MNXR28754

36. isohexadecanoyl-lipoteichoic acid synthesis (n=24), linked, N-acetylglucosamine substituted (TECA5SI16), EC 2.7.8.-
   Isohexadecanoyllipoteichoic acid (n=24), linked, unsubstituted + 24 UDP-N-acetyl-alpha-D-glucosamine(2-) ⇌ 24 proton + Isohexadecanoyllipoteichoic acid (n=24), linked, N-acetyl-D-glucosamine + 24 UDP  (cytosol)
   Genes: ERR1022464.contigs.RAST.CDS.1258
   MetaNetX MNXR67462

37. isoheptadecanoyl-lipoteichoic acid synthesis (n=24), linked, unsubstituted (TECA1SI17), EC 2.7.8.12
   24 CDPglycerol + Diglucosyl-1,2 diisoheptadecanoylglycerol ⇌ 24 CMP + 24 proton + Isoheptadecanoyllipoteichoic acid (n=24), linked, unsubstituted  (cytosol)
   Genes: ERR1022464.contigs.RAST.CDS.1639 or ERR1022464.contigs.RAST.CDS.1640
   MetaNetX MNXR28749

38. isoheptadecanoyl-lipoteichoic acid synthesis (n=24), linked, N-acetylglucosamine substituted (TECA5SI17), EC 2.7.8.-
   Isoheptadecanoyllipoteichoic acid (n=24), linked, unsubstituted + 24 UDP-N-acetyl-alpha-D-glucosamine(2-) ⇌ 24 proton + Isoheptadecanoyllipoteichoic acid (n=24), linked, N-acetyl-D-glucosamine + 24 UDP  (cytosol)
   Genes: ERR1022464.contigs.RAST.CDS.1258
   MetaNetX MNXR67457

39. UDP-N-acetylenolpyruvoylglucosamine reductase (UAPGR), EC 1.1.1.158
   proton + Nicotinamide adenine dinucleotide phosphate - reduced + UDP-N-acetyl-3-O-(1-carboxyvinyl)-D-glucosamine → Nicotinamide adenine dinucleotide phosphate + UDP-N-acetylmuramate  (cytosol)
   Genes: ERR1022464.contigs.RAST.CDS.2460
   MetaNetX MNXR55988

40. UDP-N-acetylmuramoyl-L-alanine synthetase (UAMAS), EC 6.3.2.8
   L-alanine + ATP + UDP-N-acetylmuramate → ADP + proton + hydrogenphosphate + UDP-N-acetylmuramoyl-L-alanine  (cytosol)
   Genes: ERR1022464.contigs.RAST.CDS.2631
   MetaNetX MNXR55986

41. UDP-N-acetylmuramoyl-L-alanyl-D-glutamate synthetase (UAMAGS), EC 6.3.2.9
   ATP + D-Glutamate + UDP-N-acetylmuramoyl-L-alanine → ADP + proton + hydrogenphosphate + UDP-N-acetylmuramoyl-L-alanyl-D-glutamate  (cytosol)
   Genes: ERR1022464.contigs.RAST.CDS.466
   MetaNetX MNXR5205

42. UDP-N-acetylmuramoyl-L-alanyl-D-glutamyl-meso-2,6-diaminopimelate synthetase (UAAGDS), EC 6.3.2.13
   meso-2,6-Diaminoheptanedioate + ATP + UDP-N-acetylmuramoyl-L-alanyl-D-glutamate → ADP + proton + hydrogenphosphate + UDP-N-acetylmuramoyl-L-alanyl-D-gamma-glutamyl-meso-2,6-diaminopimelate  (cytosol)
   Genes: ERR1022464.contigs.RAST.CDS.371 or ERR1022464.contigs.RAST.CDS.2737
   MetaNetX MNXR5186

43. UDP-N-acetylmuramoyl-L-alanyl-D-glutamyl-meso-2,6-diaminopimeloyl-D-alanyl-D-alanine synthetase (UGMDDS), EC 6.3.2.15
   D-Alanyl-D-alanine + ATP + UDP-N-acetylmuramoyl-L-alanyl-D-gamma-glutamyl-meso-2,6-diaminopimelate → ADP + proton + hydrogenphosphate + UDP-N-acetylmuramoyl-L-alanyl-D-glutamyl-meso-2,6-diaminopimeloyl-D-alanyl-D-alanine  (cytosol)
   MetaNetX MNXR5251

44. Undecaprenyl diphosphate synthase (UDCPDPS), EC 2.5.1.31
   Farnesyl diphosphate + 8 Isopentenyl diphosphate → 8 Diphosphate + Undecaprenyl diphosphate  (cytosol)
   Genes: ERR1022464.contigs.RAST.CDS.2574
   MetaNetX MNXR55990

Genes: ERR1022464.contigs.RAST.CDS.1258, ERR1022464.contigs.RAST.CDS.1640, ERR1022464.contigs.RAST.CDS.1639, ERR1022464.contigs.RAST.CDS.1641, ERR1022464.contigs.RAST.CDS.681, ERR1022464.contigs.RAST.CDS.214, ERR1022464.contigs.RAST.CDS.2503, ERR1022464.contigs.RAST.CDS.2139, ERR1022464.contigs.RAST.CDS.465, ERR1022464.contigs.RAST.CDS.2852, ERR1022464.contigs.RAST.CDS.538, ERR1022464.contigs.RAST.CDS.1204, ERR1022464.contigs.RAST.CDS.1205, ERR1022464.contigs.RAST.CDS.2464, ERR1022464.contigs.RAST.CDS.48, ERR1022464.contigs.RAST.CDS.1636, ERR1022464.contigs.RAST.CDS.2047, ERR1022464.contigs.RAST.CDS.1637, ERR1022464.contigs.RAST.CDS.1917, ERR1022464.contigs.RAST.CDS.371, ERR1022464.contigs.RAST.CDS.2737, ERR1022464.contigs.RAST.CDS.2461, ERR1022464.contigs.RAST.CDS.466, ERR1022464.contigs.RAST.CDS.2631, ERR1022464.contigs.RAST.CDS.2460, ERR1022464.contigs.RAST.CDS.2255, ERR1022464.contigs.RAST.CDS.2574